Lactobacillus gasseri strain AL5 (Tjmoutinho/Lactobacillus): Naphthalene degradation
Organism: Lactobacillus gasseri
7 reactions and 6 genes.
The model file names no subsystems; reactions are grouped by the subsystem or pathway that their identifiers have in BiGG, VMH, KEGG or MetaCyc, so a group may be only a fragment of its pathway.

1. rxn04723, EC 1.2.1.-
   H2O + NAD + 3-Methylsalicylaldehyde ⇌ NADH + 2 H+ + 3-Methylsalicylate  (cytosol)
   Genes: 1596__SBML_DOT2SBML_DOT__peg_._1027

2. (2-naphthyl)methanol:NAD+ oxidoreductase, EC 1.1.1.1
   NAD + (2-Naphthyl)methanol ⇌ NADH + H+ + 2-Naphthaldehyde  (cytosol)
   Genes: 1596__SBML_DOT2SBML_DOT__peg_._1199 or 1596__SBML_DOT2SBML_DOT__peg_._1713 or 1596__SBML_DOT2SBML_DOT__peg_._1859 or 1596__SBML_DOT2SBML_DOT__peg_._1947 or 1596__SBML_DOT2SBML_DOT__peg_._1948

3. rxn04737, EC 1.2.1.-
   H2O + NAD + 2-Naphthaldehyde ⇌ NADH + 2 H+ + 2-Naphthoic acid  (cytosol)
   Genes: 1596__SBML_DOT2SBML_DOT__peg_._1027

4. salicylaldehyde:NAD+ oxidoreductase, EC 1.2.1.-, 1.2.1.65
   H2O + NAD + Salicylaldehyde ⇌ NADH + 2 H+ + SALC  (cytosol)
   Genes: 1596__SBML_DOT2SBML_DOT__peg_._1027

5. 1-hydroxymethylnaphthalene:NAD+ oxidoreductase, EC 1.1.1.1
   NAD + 1-Naphthalenemethanol ⇌ NADH + H+ + 1-Naphthaldehyde  (cytosol)
   Genes: 1596__SBML_DOT2SBML_DOT__peg_._1199 or 1596__SBML_DOT2SBML_DOT__peg_._1713 or 1596__SBML_DOT2SBML_DOT__peg_._1859 or 1596__SBML_DOT2SBML_DOT__peg_._1947 or 1596__SBML_DOT2SBML_DOT__peg_._1948

6. rxn04727, EC 1.2.1.-
   H2O + NAD + 1-Naphthaldehyde ⇌ NADH + 2 H+ + 1-Naphthoic acid  (cytosol)
   Genes: 1596__SBML_DOT2SBML_DOT__peg_._1027

7. rxn04744, EC 1.2.1.-
   H2O + NAD + 4-Hydroxymethylsalicylaldehyde ⇌ NADH + 2 H+ + 4-Hydroxymethylsalicylate  (cytosol)
   Genes: 1596__SBML_DOT2SBML_DOT__peg_._1027